Th2_Cell_SpecificModel (HelikarLab/COMO), a genome-scale metabolic model of Homo sapiens: subsystems with one or two reactions

beta-Alanine metabolism
- H2O + acryloyl-CoA(4-) -> 3-Hydroxypropanoyl Coenzyme A in the mitochondrion. Propenoyl-CoA hydrolase (m) (EC 4.2.1.17), encoded by (HMGN2) or (HPFH2) or ((NFYB) and (NGF)) or (CCNA2). CONFIDENCE_LEVEL: 1; SAB made up name because name in KEGG seemed wrong. in vitro assay

Cytochrome metabolism
- 4-Nitrophenolate + 3'-Phosphoadenylyl Sulfate -> 4-Nitrophenyl Sulfate + H+ + Adenosine 3,5-Bismonophosphate in the cytoplasm. 4-Nitrophenol Sulfotransferase (EC 2.8.2.1), encoded by SULT1A2 or SULT1A1 or SULT1A3. RS/TV (6/14/05)

D-alanine metabolism
- H+ [cytoplasm] + Pyruvate [cytoplasm] <-> H+ [peroxisome] + Pyruvate [peroxisome]. Pyruvate Peroxisomal Transport via Proton Symport, encoded by SLC16A1 or SLC16A7.

Hippurate metabolism
- ATP + Benzoate + CoA -> AMP + Benzoyl Coenzyme A + Diphosphate in the mitochondrion. Benzoyl Coenzyme A Formation, no gene assigned. AH: Hippurate biosynthesis from benzoic acid via benzoyl-CoA takes place in the mitochondrial of the liver and the renal cortex. Hippurate is a common mammalian-microbial co-metabolite.
- Benzoyl Coenzyme A + Glycine -> N-Benzoylglycinate + CoA + H+ in the mitochondrion. Hippurate (Benzoylglycinate) Formation, no gene assigned. AH: Hippurate biosynthesis from benzoic acid via benzoyl-CoA takes place in the mitochondrial of the liver and the renal cortex. Hippurate is a common mammalian-microbial co-metabolite.

Nucleotide metabolism
- ATP + H2O -> AMP + H+ + Diphosphate in the mitochondrion. Nucleoside-Triphosphate Diphosphatase (EC 3.6.1.19), encoded by ITPA.

O-glycan metabolism
- L-Serine -> Protein-Linked Serine Residue (Glycosaminoglycan Attachment Site) + H2O in the cytoplasm. HMR 7197 (EC 2.6.1.5), no gene assigned.

Squalene and cholesterol synthesis
- Isopentenyl Diphosphate <-> Dimethylallyl Diphosphate in the cytoplasm. Isopentenyl-Diphosphate D-Isomerase (EC 5.3.3.2), encoded by IDI1 or IDI2. PMID 12121718. Enterocytes stand next to liver in endogenous cholesterol synthesis. in rats they provide 25% of bodys cholesterol. the crypt epithelial cells synthesize maximum cholesterol when compared to other parts of the GI tract (PMCID: PMC292609). Reactions till farnesyl pyrophosphate operates in cytosol, however, further steps including squalene synthase operates in E.R (Harpers illustrated Biochemistry (2009) 28th edition, Lange medical publications, chapter 26, page 224-227). all the cholesterol synthesis enzymes have also been found in peroxisomes (PMID: 12121718), no evidence for enterocyte sub-ce